One subsystem of AGORA2 Escherichia coli KTE104, a genome-scale metabolic model of Escherichia coli KTE104, version 2.01: 9 reactions and 26 genes.

reaction | equation | compartment | EC | gene rule | PMID
3, 4-Dihydroxyphenylethyleneglycol:NAD+ Oxidoreductase | 3,4-Dihydroxymandelaldehyde + H+ + NADH <-> 3,4-Dihydroxyphenylethyleneglycol + NAD+ | cytosol | 1.1.1.1 | WP_001288714.1 or WI5_RS04360 or WI5_RS18265 or WI5_RS22100 or WP_001519241.1 or WI5_RS19155 or WI5_RS02025 or WP_000737365.1 or WP_000234743.1 or WP_001058802.1 or WP_000645188.1 or WI5_RS06180 or WP_001467879.1 or WI5_RS04145 | -
Arogenate dehydrogenase (NAD+) | L-Arogenate + NAD+ <-> CO2 + NADH + L-tyrosine | cytosol | 1.3.1.43 | 1169372.3.2754_10_23.peg | -
2-iminoacetate synthase | S-Adenosyl-L-methionine + NADPH + L-tyrosine <-> 5-Deoxyadenosine + H+ + Iminoglycine + L-methionine + NADP+ + p-Cresol | cytosol | - | 1169372.3.4260.peg | -
Tyrosine Transaminase | 2-Oxoglutarate + L-tyrosine <-> 3-(4-hydroxyphenyl)pyruvate + L-glutamate | cytosol | 2.6.1.1, 2.6.1.5, 2.6.1.57, 2.6.1.9 | 1169372.3.1081_21.peg or 1169372.3.2156_20.peg or 1169372.3.2511_21.peg or 1169372.3.4334_16.peg or 1169372.3.4661_21.peg or 1169372.3.987_21.peg | -
4-Hydroxyphenylpyruvate:Oxygen Oxidoreductase | 3-(4-hydroxyphenyl)pyruvate + O2 -> CO2 + homogentisate | cytosol | 1.13.11.27 | WI5_RS02320 or WI5_RS02320 | -
4-Hydroxyphenylpyruvate:oxygen oxidoreductase (decarboxylating) | 2 3-(4-hydroxyphenyl)pyruvate + O2 -> 2 4-hydroxyphenylacetate + 2 CO2 | cytosol | - | WP_000815365.1 | -
3-Maleylpyruvate cis-trans-isomerase | Maleylpyruvate <-> 3-Fumarylpyruvate | cytosol | - | WP_000861334.1 | -
prephenate dehydrogenase | NAD+ + Prephenate -> 3-(4-hydroxyphenyl)pyruvate + CO2 + NADH | cytosol | 1.3.1.12 | 1169372.3.2754_10_23.peg | -
PrephenateNADP+ oxidoreductase(decarboxylating) | NADP+ + Prephenate -> 3-(4-hydroxyphenyl)pyruvate + CO2 + NADPH | cytosol | 1.3.1.13 | WI5_RS11290 | -

Genes: 1169372.3.4260.peg, WP_001288714.1, WI5_RS04360, WI5_RS18265, WI5_RS22100, WP_001519241.1, WI5_RS19155, WI5_RS02025, WP_000737365.1, WP_000234743.1, WP_001058802.1, WP_000645188.1, WI5_RS06180, WP_001467879.1, WI5_RS04145, WI5_RS02320, WP_000815365.1, 1169372.3.2754_10_23.peg, WP_000861334.1, WI5_RS11290, 1169372.3.1081_21.peg, 1169372.3.2156_20.peg, 1169372.3.2511_21.peg, 1169372.3.4334_16.peg, 1169372.3.4661_21.peg, 1169372.3.987_21.peg

Subsystem: Tyrosine metabolism